polyhydroxybutanoate biosynthesis in an organism or community that the file does not name
Subsystem of GCA_000011065.1 (dienerlab/2026_strain_course), a genome-scale metabolic model of an organism or community that the file does not name. It holds 9 reactions and 2 genes.

1. (3R)-3-Hydroxyacyl-CoA:NADP+ oxidoreductase, EC 1.1.1.36
   NADP + (R)-3-Hydroxyacyl-CoA ⇌ H+ + NADPH + 3-Oxoacyl-CoA  (cytosol)
   Genes: AE015928_1_2122

2. 3_Hydroxybutyryl_CoA_reductase, EC 1.1.1.36
   NAD + M_3_Hydroxybutyryl_CoA ⇌ 2 H+ + NADH + Acetoacetyl-CoA  (cytosol)
   Genes: AE015928_1_2122 or AE015928_1_3873

3. (R)-3-Hydroxybutanoyl-CoA:NADP+ oxidoreductase, EC 1.1.1.36
   H+ + NADPH + Acetoacetyl-CoA → NADP + (R)-3-Hydroxybutanoyl-CoA  (cytosol)
   Genes: AE015928_1_2122 or AE015928_1_3873

4. (S)-3-Hydroxybutanoyl-CoA:NADP+ oxidoreductase, EC 1.1.1.36
   2 H+ + NADPH + Acetoacetyl-CoA → NADP + 3-Hydroxybutanoyl-CoA  (cytosol)
   Genes: AE015928_1_2122 or AE015928_1_3873

5. (3R)-3-Hydroxyacyl-CoA:NADP+ oxidoreductase, EC 1.1.1.36
   H+ + NADPH + 3-Oxodecanoyl-CoA ⇌ NADP + (R)-Hydroxydecanoyl-CoA  (cytosol)
   Genes: AE015928_1_2122 or AE015928_1_3873

6. (R)-Hydroxyacyl-CoA:NADP oxidoreductase, EC 1.1.1.36
   H+ + NADPH + 3-Oxododecanoyl-CoA ⇌ NADP + (R)-3-Hydroxydodecanoyl-CoA  (cytosol)
   Genes: AE015928_1_2122 or AE015928_1_3873

7. (3R)-3-Hydroxyacyl-CoA:NADP+ oxidoreductase, EC 1.1.1.36
   H+ + NADPH + 3-Oxotetradecanoyl-CoA ⇌ NADP + (R)-3-hydroxytetradecanoyl-coa  (cytosol)
   Genes: AE015928_1_2122 or AE015928_1_3873

8. (3R)-3-Hydroxyacyl-CoA:NADP+ oxidoreductase, EC 1.1.1.36
   H+ + NADPH + 3-Oxohexanoyl-CoA ⇌ NADP + (R)-Hydroxyhexanoyl-CoA  (cytosol)
   Genes: AE015928_1_2122 or AE015928_1_3873

9. (3R)-3-Hydroxyacyl-CoA:NADP+ oxidoreductase, EC 1.1.1.36
   H+ + NADPH + 3-Oxooctanoyl-CoA ⇌ NADP + (R)-Hydroxyoctanoyl-CoA  (cytosol)
   Genes: AE015928_1_2122 or AE015928_1_3873

Genes: AE015928_1_2122, AE015928_1_3873